One subsystem of JB_bin_3_pep (JianfengLiu1/Biohydrogen_GEMs_iMeta), a genome-scale metabolic model of an organism or community that the file does not name: 5 reactions and 4 genes.
The model file names no subsystems; reactions are grouped by the subsystem or pathway that their identifiers have in BiGG, VMH, KEGG or MetaCyc, so a group may be only a fragment of its pathway.

1. CAt6
   Calcium [cytosol] + Sodium [extracellular space] <-> Calcium [extracellular space] + Sodium [cytosol]
   Genes: JB_bin_3_GM001141

2. GALt2_3
   Beta D-Galactose [extracellular space] + H+ [extracellular space] -> Beta D-Galactose [cytosol] + H+ [cytosol]

3. MALt3r
   H+ [extracellular space] + L-Malate [cytosol] -> H+ [cytosol] + L-Malate [extracellular space]
   Genes: JB_bin_3_GM002165

4. NAt6
   H+ [extracellular space] + Sodium [extracellular space] -> H+ [cytosol] + Sodium [cytosol]
   Genes: JB_bin_3_GM001337

5. Major Facilitator(MFS) TCDB:2.A.1.14.6
   Sodium [extracellular space] + Phosphate [extracellular space] -> Sodium [cytosol] + Phosphate [cytosol]
   Genes: JB_bin_3_GM001901

Subsystem: Secondary transporters